BL7 (wtscott31/megasphaera-mjr8396c-gem): Reactions with no subsystem (part 3 of 3)
Organism: an organism or community that the file does not name
444 reactions and 85 genes.

- UDP-glucose + glucosyl-galactosyl-glucosyl-inner core oligosaccharide lipid A <-> UDP + glucosyl-glucosyl-galactosyl-glucosyl-inner core oligosaccharide lipid A in the cytosol. glucosyltransferase III (LPS core synthesis), no gene assigned.
- ADP-L-glycero-D-manno-heptose + glucosyl-glucosyl-galactosyl-glucosyl-inner core oligosaccharide lipid A <-> ADP + core oligosaccharide lipid A in the cytosol. heptosyltransferase IV (LPS core synthesis), no gene assigned.
- N-5-phosphoribosyl-anthranilate <-> 1-(2-carboxyphenylamino)-1-deoxyribulose 5-phosphate in the cytosol. N-(5-Phospho-beta-D-ribosyl)anthranilate ketol-isomerase (EC 5.3.1.24), no gene assigned.
- NAD + Precorrin 2 -> 2 H+ + NADH + Sirohydrochlorin in the cytosol. S-Adenosyl-L-methionine:uroporphyrin-III C-methyltransferase (EC 1.3.1.76), no gene assigned.
- H2O [cytosol] + ATP [cytosol] + Thiamin [extracellular space] -> Phosphate [cytosol] + H+ [cytosol] + ADP [cytosol] + Thiamin [cytosol]. thiamine transport via ABC system (EC 7.6.2.p), no gene assigned.
- ATP + Thiamin -> H+ + ADP + Thiamine phosphate in the cytosol. ATP:thiamine phosphotransferase (EC 2.7.1.89), no gene assigned.
- Riboflavin [extracellular space] <-> Riboflavin [cytosol]. Riboflavin permease, no gene assigned.
- 17 H+ + 12 NADPH + 6 Malonyl-CoA + Isovaleryl-CoA -> 5 H2O + 6 CO2 + 12 NADP + 7 CoA + fa11 in the cytosol. b-ketoacyl synthetase (Iso-C17:0), no gene assigned.
- ATP + CoA + fa11 -> PPi + AMP + fa11coa in the cytosol. FACOAL170(ISO) (EC 6.2.1.3), no gene assigned.
- 17 H+ + 12 NADPH + 6 Malonyl-CoA + 2-Methylbutyryl-CoA -> 5 H2O + 6 CO2 + 12 NADP + 7 CoA + fa12 in the cytosol. b-ketoacyl synthetase (Anteiso-C17:0), no gene assigned.
- ATP + CoA + fa12 -> PPi + AMP + fa12coa in the cytosol. FACOAL170(anteiso) (EC 6.2.1.3), no gene assigned.
- 2 H+ [cytosol] + Mn2+ [extracellular space] <-> 2 H+ [extracellular space] + Mn2+ [cytosol]. manganese transport in via proton antiport (EC 2.A.55.-.-), no gene assigned.
- H+ + NADH + (2E)-Hexadecenoyl-CoA -> NAD + Palmitoyl-CoA in the cytosol. acyl-CoA dehydrogenase (hexadecanoyl-CoA), no gene assigned.
- UDP-3-O-(beta-hydroxymyristoyl)-D-glucosamine + HMA -> H+ + UDP-2,3-bis(3-hydroxytetradecanoyl)glucosamine + ACP in the cytosol. (3R)-3-hydroxymyristoyl-[acyl-carrier protein]:UDP-3-O-[(3R)-3-hydroxymyristoyl]-alpha-D-glucosamine N-acetyltransferase (EC 2.3.1.191), no gene assigned.
- H2O + UDP-2,3-bis(3-hydroxytetradecanoyl)glucosamine -> 2 H+ + UMP + Lipid X in the cytosol. UDP-2,3-bis[(3R)-3-hydroxymyristoyl]-alpha-D-glucosamine 2,3-bis[(3R)-3-hydroxymyristoyl]-beta-D-glucosaminyl 1-phosphate phosphohydrolase (EC 3.6.1.54), no gene assigned.
- UDP-N-acetylglucosamine + HMA -> UDP-3-O-(beta-hydroxymyristoyl)-N-acetylglucosamine + ACP in the cytosol. (R)-3-Hydroxytetradecanoly-[acyl-carrier-protein]:UDP-N-acetyl-glucosamine 3-O-(3-hydroxytetradecanoyl)transferase (EC 2.3.1.129), no gene assigned.
- kdo2-lipid iva + Dodecanoyl-ACP -> ACP + Lauroyl-KDO2-lipid IV(A) in the cytosol. Endotoxin Synthesis (lauroyl transferase) (EC 2.3.1.241), no gene assigned.
- Myristoyl-ACP + Lauroyl-KDO2-lipid IV(A) -> ACP + kdo2-lipid a in the cytosol. Endotoxin Synthesis (myristoyl transferase) (EC 2.3.1.243), no gene assigned.
- ADP-L-glycero-D-manno-heptose + kdo2-lipid a -> ADP + heptosyl-kdo2-lipidA in the cytosol. heptosyltransferase I (LPS core synthesis) (EC 2.4.-.-), no gene assigned.
- ADP-L-glycero-D-manno-heptose + heptosyl-kdo2-lipidA <-> ADP + heptosyl-heptosyl-kdo2-lipidA in the cytosol. heptosyltransferase II (LPS core synthesis) (EC 2.4.99.24), no gene assigned.
- ATP + heptosyl-heptosyl-kdo2-lipidA -> H+ + ADP + phospho-heptosyl-heptosyl-kdo2-lipidA in the cytosol. LPS heptose kinase I (LPS core synthesis), no gene assigned.
- ADP-L-glycero-D-manno-heptose + phospho-heptosyl-heptosyl-kdo2-lipidA <-> ADP + heptosyl-phospho-heptosyl-heptosyl-kdo2-lipidA in the cytosol. heptosyltransferase III (LPS core synthesis), no gene assigned.
- ATP + heptosyl-phospho-heptosyl-heptosyl-kdo2-lipidA -> H+ + ADP + phospho-heptosyl-phospho-heptosyl-heptosyl-kdo2-lipidA in the cytosol. LPS heptose kinase II (LPS core synthesis), no gene assigned.
- H2O [cytosol] + ATP [cytosol] + kdo2-lipid a [cytosol] -> Phosphate [cytosol] + H+ [cytosol] + ADP [cytosol] + kdo2-lipid a [extracellular space]. ATP phosphohydrolase (lipopolysaccharide-exporting) (EC 7.5.2.5), no gene assigned.
- 2 H+ [cytosol] + Mg [extracellular space] <-> 2 H+ [extracellular space] + Mg [cytosol]. magnesium (Mg+2) transport in/out via proton antiport (periplasm), no gene assigned.
- 5 Isopentenyldiphosphate + Farnesyldiphosphate -> 5 PPi + 5 H+ + Farnesylfarnesylgeraniol in the cytosol. (2E,6E)-farnesyl-diphosphate:isopentenyl-diphosphate farnesyltranstransferase (adding 5 isopentenyl units) (EC 2.5.1.90), no gene assigned.
- Na+ [extracellular space] + PAN [extracellular space] <-> PAN [cytosol] + Na+ [cytosol]. Pantothenate sodium symporter (periplasm), no gene assigned.
- ATP + GDP <-> ADP + GTP in the cytosol. ATP:GDP phosphotransferase (EC 2.7.4.6), no gene assigned.
- H2O + phosphoserine -> Phosphate + L-Serine in the cytosol. O-phospho-L-serine phosphohydrolase (EC 3.1.3.3), no gene assigned.
- Glyoxalate + NADP + CoA <-> NADPH + Oxalyl-CoA in the cytosol. Glyoxylate:NADP+ oxidoreductase (CoA-oxalylating) (EC 1.2.1.17), no gene assigned.
- H+ + Oxalyl-CoA -> CO2 + Formyl-CoA in the cytosol. oxalyl-CoA carboxy-lyase (formyl-CoA-forming) (EC 4.1.1.8), no gene assigned.
- ATP + Nicotinamide ribonucleotide <-> PPi + NAD in the cytosol. ATP:nicotinamide-nucleotide adenylyltransferase (EC 2.7.7.18), no gene assigned.
- H2O + NADP -> Phosphate + NAD in the cytosol. NADP+ 2'-phosphohydrolase (EC 3.1.3.2, 3.1.3.1), no gene assigned.
- H+ + Indolepyruvate -> CO2 + Indoleacetaldehyde in the cytosol. 3-(indol-3-yl)pyruvate carboxy-lyase [(2-indol-3-yl)acetaldehyde-forming] (EC 4.1.1.43), no gene assigned.
- ATP + dCDP <-> ADP + dCTP in the cytosol. ATP:dCDP phosphotransferase (EC 2.7.4.6), no gene assigned.
- H2O + H+ + dCTP -> NH3 + dUTP in the cytosol. dCTP aminohydrolase (EC 3.5.4.13), no gene assigned.
- H2O + dUTP -> PPi + 2 H+ + dUMP in the cytosol. dUTP nucleotidohydrolase (EC 3.6.1.23, 3.6.1.9), no gene assigned.
- ATP + dUDP <-> ADP + dUTP in the cytosol. ATP:dUDP phosphotransferase (EC 2.7.4.6), no gene assigned.
- R-3-hydroxypalmitoyl-acyl-carrierprotein- <-> H2O + 2-Hexadecenoyl-[acyl-carrier protein] in the cytosol. (3R)-3-Hydroxypalmitoyl-[acyl-carrier protein] hydro-lyase (EC 4.2.1.59), no gene assigned.
- NAD + 3-Hydroxy-2-methyl-butyryl-CoA <-> 2 H+ + NADH + 2-Methylacetoacetyl-CoA in the cytosol. 3-hydroxy-2-methylbutyryl-CoA-dehydrogenase (EC 1.1.1.178), no gene assigned.
- ATP + CDP <-> ADP + CTP in the cytosol. ATP:CDP phosphotransferase (EC 2.7.4.6), no gene assigned.
- H2O + H+ + CTP -> NH3 + UTP in the cytosol. CTP aminohydrolase (EC 3.5.4.13), no gene assigned.
- ATP + UDP <-> ADP + UTP in the cytosol. ATP:UDP phosphotransferase (EC 2.7.4.6), no gene assigned.
- H2O + 2 H+ + 3-Ureidopropanoate -> CO2 + NH3 + beta-Alanine in the cytosol. N-Carbamoyl-beta-alanine amidohydrolase (EC 3.5.1.6), no gene assigned.
- H2O + dITP -> PPi + 2 H+ + dIMP in the cytosol. 2'-Deoxyinosine-5'-triphosphate pyrophosphohydrolase (EC 3.6.1.23, 3.6.1.9), no gene assigned.
- NADP + Dihydrothymine <-> H+ + NADPH + Thymine in the cytosol. 5,6-Dihydrothymine:NADP+ oxidoreductase (EC 1.3.1.2), no gene assigned.
- H2O + H+ + Guanine -> NH3 + XAN in the cytosol. Guanine aminohydrolase (EC 3.5.4.3), no gene assigned.
- H2O + H+ + Deoxycytidine -> NH3 + Deoxyuridine in the cytosol. Deoxycytidine aminohydrolase (EC 3.5.4.5), no gene assigned.
- H2O + 3-Hydroxypropanoyl-CoA -> 2 H+ + CoA + Hydracrylic acid in the cytosol. rxn02261 (EC 3.1.2.4), no gene assigned.
- NAD + Hydracrylic acid <-> H+ + NADH + 3-Oxopropanoate in the cytosol. 3-hydroxypropanoate:NAD+ oxidoreductase (EC 1.1.1.59), no gene assigned.
- NAD + (S)-3-Sulfolactate <-> H+ + NADH + 3-Sulfopyruvate in the cytosol. (R)-2-Hydroxyacid:NAD+ oxidoreductase (EC 1.1.1.310), no gene assigned.
- H+ [extracellular space] + Taurine [extracellular space] <-> H+ [cytosol] + Taurine [cytosol]. Taurine transport via proton symport, no gene assigned.
- H2O + 2 H+ + 3-Ureidoisobutyrate -> CO2 + NH3 + L-3-Amino-isobutyrate in the cytosol. 3-Ureidoisobutyrate amidohydrolase (EC 3.5.1.6), no gene assigned.
- GTP [cytosol] + H+ [extracellular space] -> H+ [cytosol] + GTP [extracellular space]. TRANS-RXNAVI-26716.ce, no gene assigned.
- H+ [extracellular space] + Acetoacetate [extracellular space] <-> H+ [cytosol] + Acetoacetate [cytosol]. acetoacetate transport via proton symport, no gene assigned.
- H2O + H+ + dCMP -> NH3 + dUMP in the cytosol. dCMP aminohydrolase (EC 3.5.4.12), no gene assigned.
- H2O + O2 + D-Arginine -> NH3 + H2O2 + 2-Oxo-5-guanidinopentanoate in the cytosol. D-Arginine:oxygen oxidoreductase (deaminating) (EC 1.4.3.3, 1.4.3.19), no gene assigned.
- ATP + Thyminose -> H+ + ADP + deoxyribose-5-phosphate in the cytosol. Deoxyribokinase (EC 2.7.1.15), no gene assigned.
- NAD + Dulcose <-> H+ + NADH + D-Tagatose in the cytosol. Galactitol:NAD+ 2-oxidoreductase (EC 1.1.1.16), no gene assigned.
- H+ [extracellular space] + Galactose [extracellular space] <-> H+ [cytosol] + Galactose [cytosol]. D-galactose transport in via proton symport, no gene assigned.
- H+ [extracellular space] + 4-Hydroxybenzoate [periplasm] <-> H+ [cytosol] + 4-Hydroxybenzoate [cytosol]. transport of p-hydroxybenzoate [extraorganism-cytosol](secondary symport), no gene assigned.
- NAD + (-)-acetoin <-> H+ + NADH + DTYL in the cytosol. (R)-Acetoin:NAD+ oxidoreductase (EC 1.1.1.303), no gene assigned.
- NAD + ACTN <-> H+ + NADH + DTYL in the cytosol. Acetoin:NAD+ oxidoreductase (EC 1.1.1.303), no gene assigned.
- H2O + 3-Hydroxyisobutyryl-CoA -> 2 H+ + CoA + 3-Hydroxyisobutyrate in the cytosol. 3-Hydroxy-2-methylpropanoyl-CoA hydrolase (EC 3.1.2.4), no gene assigned.
- NAD + 3-Hydroxyisobutyrate <-> H+ + NADH + 3-Oxo-2-methylpropanoate in the cytosol. 3-Hydroxy-2-methylpropanoate:NAD+ oxidoreductase (EC 1.1.1.31), no gene assigned.
- 4-Aminobutanal <-> H2O + 1-Pyrroline in the cytosol. rxn05118 (EC 2.6.1.82), no gene assigned.
- H+ [extracellular space] + L-Ascorbate [extracellular space] <-> H+ [cytosol] + L-Ascorbate [cytosol]. ascorbate transport in via proton symport, no gene assigned.
- H2O2 + L-Ascorbate -> 2 H2O + Dehydroascorbate in the cytosol. L-Ascorbate:hydrogen-peroxide oxidoreductase (EC 1.11.1.11), no gene assigned.
- H+ + NADH + Butanal <-> NAD + n-Butanol in the cytosol. rxn02527 (EC 1.1.1.-), no gene assigned.
- n-Butanol [cytosol] <-> n-Butanol [extracellular space]. TrnRxn_cpd03662, no gene assigned.
- H+ + NADPH + (2E)-Hexadecenoyl-[acp] <-> NADP + Palmitoyl-ACP in the cytosol. trans hexadecenoyl-[acp] reductase (NADPH, B-specific) (EC 1.3.1.10, 1.3.1.104, 1.3.1.39), no gene assigned.
- H+ [extracellular space] + Sorbitol [extracellular space] <-> H+ [cytosol] + Sorbitol [cytosol]. D-sorbitol transport in via proton symport, no gene assigned.
- H+ + ALCTT -> CO2 + ACTN in the cytosol. 2-Acetolactate carboxy-lyase (EC 4.1.1.5), no gene assigned.
- 2-Amino-3-carboxymuconate semialdehyde -> H2O + Quinolinate in the cytosol. rxn02989, no gene assigned.
- H+ [extracellular space] + Xylose [extracellular space] <-> H+ [cytosol] + Xylose [cytosol]. D-xylose transport in via proton symport, no gene assigned.
- H+ [extracellular space] + Xylitol [extracellular space] <-> H+ [cytosol] + Xylitol [cytosol]. Xylitol transport via proton symport, no gene assigned.
- H+ [extracellular space] + Inosine [extracellular space] <-> H+ [cytosol] + Inosine [cytosol]. INSt2r, no gene assigned.
- 2 H+ [extracellular space] + 2-Oxoglutarate [extracellular space] <-> 2 H+ [cytosol] + 2-Oxoglutarate [cytosol]. Transport of a-ketoglutarate, extracellular (EC 2.A.1.6.-), no gene assigned.
- H+ [extracellular space] + Adenosine [extracellular space] <-> H+ [cytosol] + Adenosine [cytosol]. ADNt2r, no gene assigned.
- ATP + Adenosine -> H+ + ADP + AMP in the cytosol. ATP:adenosine 5'-phosphotransferase (EC 2.7.1.20, 2.7.1.74), no gene assigned.
- NADP + (R)-3-Hydroxyacyl-CoA <-> H+ + NADPH + 3-Oxoacyl-CoA in the cytosol. (3R)-3-Hydroxyacyl-CoA:NADP+ oxidoreductase (EC 1.1.1.36), no gene assigned.
- ATP + dGDP <-> ADP + dGTP in the cytosol. ATP:dGDP phosphotransferase (EC 2.7.4.6), no gene assigned.
- 3 H+ + Precorrin 8 <-> Hydrogenobyrinate in the cytosol. Precorrin 8X 11,12-methylmutase (EC 5.4.99.61), no gene assigned.
- (R)-3-Hydroxybutanoyl-[acyl-carrier protein] -> H2O + But-2-enoyl-[acyl-carrier protein] in the cytosol. (3R)-3-Hydroxybutanoyl-[acyl-carrier-protein] hydro-lyase (EC 4.2.1.59), no gene assigned.
- Na+ [extracellular space] + Cytidine [extracellular space] <-> Cytidine [cytosol] + Na+ [cytosol]. cytidine transport in via sodium symport, no gene assigned.
- H2O + H+ + Cytidine -> NH3 + Uridine in the cytosol. Cytidine aminohydrolase (EC 3.5.4.5), no gene assigned.
- H+ [extracellular space] + Xanthosine [extracellular space] <-> H+ [cytosol] + Xanthosine [cytosol]. Xanthosine transport via proton symport, no gene assigned.
- 2 Cob(II)yrinate diamide + FMNH2 <-> 3 H+ + FMN + 2 Cob(I)yrinate diamide in the cytosol. cob(II)yrinic acid-a,c-diamide:FMN oxidoreductase (EC 2.5.1.17), no gene assigned.
- 2 H+ + 5-Formiminotetrahydrofolate -> NH3 + 5-10-Methenyltetrahydrofolate in the cytosol. 5-Formiminotetrahydrofolate ammonia-lyase (cyclizing) (EC 4.3.1.4), no gene assigned.
- H+ + NADH + O2 + 4-Hydroxyphenylacetate -> H2O + NAD + Homoprotocatechuate in the cytosol. 4-hydroxyphenylacetate,NADH:oxygen oxidoreductase (3-hydroxylating) (EC 1.14.14.9), no gene assigned.
- H+ [extracellular space] + S-Adenosyl-L-methionine [extracellular space] <-> H+ [cytosol] + S-Adenosyl-L-methionine [cytosol]. S-adenosylmethionine permease SAM3, no gene assigned.
- S-Adenosyl-L-methionine + Cobalt-precorrin 7 -> H+ + S-Adenosyl-homocysteine + Cobalt-precorrin 8 in the cytosol. S-adenosyl-L-methionine:precorrin-7 C15-methyltransferase (C-12-decarboxylating) (EC 2.1.1.196), no gene assigned.
- S-Adenosyl-L-methionine + Cobalt-precorrin 4 -> H+ + S-Adenosyl-homocysteine + Cobalt-precorrin 5 in the cytosol. cobalt-precorrin-4 methyltransferase (EC 2.1.1.133), no gene assigned.
- H2O [cytosol] + ATP [cytosol] + Zn2+ [extracellular space] -> Phosphate [cytosol] + H+ [cytosol] + ADP [cytosol] + Zn2+ [cytosol]. zinc transport via ABC system (EC 3.A.1.15.-, 7.2.2.s), encoded by APHX01000004_1_68 or APHX01000028_1_64 or APHX01000065_1_6 or APHX01000071_1_13 or APHX01000097_1_2.
- H2O [cytosol] + ATP [cytosol] + Zn2+ [cytosol] -> Phosphate [cytosol] + H+ [cytosol] + ADP [cytosol] + Zn2+ [extracellular space]. Zn2+-exporting ATPase (EC 3.6.3.5, 7.2.2.j), encoded by APHX01000004_1_68 or APHX01000028_1_64 or APHX01000065_1_6 or APHX01000071_1_13 or APHX01000097_1_2.
- Zn2+ [cytosol] + 2 H+ [extracellular space] <-> 2 H+ [cytosol] + Zn2+ [extracellular space]. zinc (Zn+2) transport out via proton antiport (periplasm), no gene assigned.
- H2O [cytosol] + ATP [cytosol] + L-Lysine [extracellular space] -> Phosphate [cytosol] + H+ [cytosol] + ADP [cytosol] + L-Lysine [cytosol]. ATP phosphohydrolase (polar-amino-acid-importing) (EC 3.6.3.21), encoded by APHX01000021_1_6 or APHX01000035_1_10 or APHX01000088_1_23.
- L-Lysine [cytosol] + H+ [extracellular space] -> H+ [cytosol] + L-Lysine [extracellular space]. L-lysine transport out via proton antiport reversible, encoded by APHX01000011_1_13 or APHX01000034_1_12 or APHX01000036_1_33 or APHX01000080_1_1.
- L-Lysine [extracellular space] + H+ [extracellular space] <-> H+ [cytosol] + L-Lysine [cytosol]. Lysine transporter, encoded by APHX01000011_1_13 or APHX01000034_1_12 or APHX01000036_1_33 or APHX01000080_1_1.
- H2O [cytosol] + ATP [cytosol] + L-Arginine [extracellular space] -> Phosphate [cytosol] + H+ [cytosol] + ADP [cytosol] + L-Arginine [cytosol]. ATP phosphohydrolase (polar-amino-acid-importing) (EC 3.6.3.21, 3.A.1.3.-), encoded by APHX01000021_1_6 or APHX01000035_1_10 or APHX01000088_1_23.
- L-Arginine [extracellular space] + H+ [extracellular space] <-> H+ [cytosol] + L-Arginine [cytosol]. Arginine symporter, encoded by APHX01000011_1_13 or APHX01000034_1_12.
- L-Arginine [cytosol] + H+ [extracellular space] -> H+ [cytosol] + L-Arginine [extracellular space]. L-arginine transport out via proton antiport (cytoplasm to periplasm), encoded by APHX01000011_1_13 or APHX01000034_1_12.
- H2O [cytosol] + ATP [cytosol] + L-Leucine [extracellular space] -> Phosphate [cytosol] + H+ [cytosol] + ADP [cytosol] + L-Leucine [cytosol]. nonpolar-amino-acid-transporting ATPase (EC 3.6.3.22), encoded by APHX01000052_1_5 or APHX01000052_1_7 or APHX01000052_1_8.
- L-Leucine [extracellular space] + Na+ [extracellular space] <-> L-Leucine [cytosol] + Na+ [cytosol]. L-leucine transport in via sodium symport, encoded by APHX01000024_1_1 or APHX01000036_1_33 or APHX01000050_1_22.
- L-Leucine [extracellular space] + H+ [extracellular space] <-> H+ [cytosol] + L-Leucine [cytosol]. Branched chain amino acid:H+ symporter (Leucine), encoded by APHX01000024_1_1 or APHX01000036_1_33 or APHX01000050_1_22.
- L-Leucine [cytosol] + H+ [extracellular space] -> H+ [cytosol] + L-Leucine [extracellular space]. L-leucine transport in via proton antiport (vacuolar), encoded by APHX01000024_1_1 or APHX01000036_1_33 or APHX01000050_1_22.
- H2O [cytosol] + ATP [cytosol] + L-Histidine [extracellular space] -> Phosphate [cytosol] + H+ [cytosol] + ADP [cytosol] + L-Histidine [cytosol]. ATP phosphohydrolase (polar-amino-acid-importing) (EC 3.6.3.21), encoded by APHX01000004_1_31 or APHX01000076_1_2.
- L-Histidine [extracellular space] + H+ [extracellular space] <-> H+ [cytosol] + L-Histidine [cytosol]. HISt2, encoded by APHX01000011_1_13 or APHX01000034_1_12.
- L-Histidine [cytosol] + H+ [extracellular space] -> H+ [cytosol] + L-Histidine [extracellular space]. L-histidine transport in via proton antiport (vacuolar), encoded by APHX01000011_1_13 or APHX01000034_1_12.
- H2O [cytosol] + ATP [cytosol] + Co2+ [extracellular space] -> Phosphate [cytosol] + H+ [cytosol] + ADP [cytosol] + Co2+ [cytosol]. Cobalt-ABC transport, encoded by APHX01000004_1_68 or APHX01000028_1_64 or APHX01000032_1_36 or APHX01000071_1_13.
- H2O [cytosol] + ATP [cytosol] + Co2+ [cytosol] -> Phosphate [cytosol] + H+ [cytosol] + ADP [cytosol] + Co2+ [extracellular space]. Cobalt (Co+2) ABC transporter (periplasm), encoded by APHX01000004_1_68 or APHX01000028_1_64 or APHX01000032_1_36 or APHX01000071_1_13.
- Co2+ [cytosol] + 2 H+ [extracellular space] <-> 2 H+ [cytosol] + Co2+ [extracellular space]. cobalt (Co+2) transport out via proton antiport (periplasm), no gene assigned.
- H2O [cytosol] + ATP [cytosol] + L-Threonine [extracellular space] -> Phosphate [cytosol] + H+ [cytosol] + ADP [cytosol] + L-Threonine [cytosol]. ATP phosphohydrolase (polar-amino-acid-importing) (EC 3.6.3.21), encoded by APHX01000021_1_6 or APHX01000035_1_10 or APHX01000052_1_5 or APHX01000052_1_9 or APHX01000088_1_23.
- L-Threonine [extracellular space] + H+ [extracellular space] <-> H+ [cytosol] + L-Threonine [cytosol]. THRt2, encoded by APHX01000011_1_13 or APHX01000034_1_12.
- L-Threonine [cytosol] + H+ [extracellular space] -> H+ [cytosol] + L-Threonine [extracellular space]. L-threonine efflux transport via proton antiport (periplasm), encoded by APHX01000011_1_13 or APHX01000034_1_12.
- L-Threonine [extracellular space] + Na+ [extracellular space] <-> L-Threonine [cytosol] + Na+ [cytosol]. L-threonine  via sodium symport (periplasm), encoded by APHX01000011_1_13 or APHX01000034_1_12.
- L-Threonine [cytosol] + H+ [extracellular space] <-> H+ [cytosol] + L-Threonine [periplasm]. transport of l-threonine [cytosol-extraorganism](secondary antiport), encoded by APHX01000011_1_13 or APHX01000034_1_12.
- L-Threonine -> Glycine + Acetaldehyde in the cytosol. L-threonine acetaldehyde-lyase (glycine-forming) (EC 4.1.2.48, 4.1.2.5), no gene assigned.
- NAD + L-Threonine -> H+ + NADH + L-2-Amino-acetoacetate in the cytosol. L-Threonine:NAD+ oxidoreductase (EC 1.1.1.103), no gene assigned.
- H+ + L-2-Amino-acetoacetate -> CO2 + Aminoacetone in the cytosol. L-2-amino-3-oxobutanoate decarboxylation (spontaneous), no gene assigned.
- H2O [cytosol] + ATP [cytosol] + L-Arabinose [extracellular space] -> Phosphate [cytosol] + H+ [cytosol] + ADP [cytosol] + L-Arabinose [cytosol]. L-arabinose transport via ABC system, encoded by APHX01000023_1_19.
- L-Arabinose [extracellular space] + H+ [extracellular space] <-> H+ [cytosol] + L-Arabinose [cytosol]. L-arabinose transport via proton symport, encoded by APHX01000011_1_15.
- L-Arabinose [cytosol] + H+ [extracellular space] -> H+ [cytosol] + L-Arabinose [extracellular space]. L-arabinose transport via proton antiport (periplasm), encoded by APHX01000011_1_15.
- H2O [cytosol] + ATP [cytosol] + Ni2+ [extracellular space] -> Phosphate [cytosol] + H+ [cytosol] + ADP [cytosol] + Ni2+ [cytosol]. nickel transport via ABC system (EC 3.6.3.24, 7.2.2.i), encoded by APHX01000004_1_68 or APHX01000028_1_64 or APHX01000032_1_36 or APHX01000071_1_13.
- H2O [cytosol] + ATP [cytosol] + Ni2+ [cytosol] -> Phosphate [cytosol] + H+ [cytosol] + ADP [cytosol] + Ni2+ [extracellular space]. Nickle (Ni+2) ABC transporter (periplasm), encoded by APHX01000004_1_68 or APHX01000028_1_64 or APHX01000032_1_36 or APHX01000071_1_13.
- Ni2+ [cytosol] + 2 H+ [extracellular space] <-> 2 H+ [cytosol] + Ni2+ [extracellular space]. nickle (Ni+2) transport out via proton antiport (periplasm), no gene assigned.
- H2O [cytosol] + ATP [cytosol] + L-Isoleucine [extracellular space] -> Phosphate [cytosol] + H+ [cytosol] + ADP [cytosol] + L-Isoleucine [cytosol]. nonpolar-amino-acid-transporting ATPase (EC 3.6.3.22), encoded by APHX01000052_1_5 or APHX01000052_1_7 or APHX01000052_1_8.
- L-Isoleucine [extracellular space] + Na+ [extracellular space] <-> L-Isoleucine [cytosol] + Na+ [cytosol]. L-isoleucine transport in via sodium symport, encoded by APHX01000005_1_31 or APHX01000024_1_1 or APHX01000024_1_2 or APHX01000036_1_33 or APHX01000050_1_22.
- L-Isoleucine [extracellular space] + H+ [extracellular space] <-> H+ [cytosol] + L-Isoleucine [cytosol]. Branched chain amino acid:H+ symporter (Isoleucine), encoded by APHX01000005_1_31 or APHX01000024_1_1 or APHX01000024_1_2 or APHX01000036_1_33 or APHX01000050_1_22.
- L-Isoleucine [cytosol] + H+ [extracellular space] -> H+ [cytosol] + L-Isoleucine [extracellular space]. L-isoleucine transport in via proton antiport (vacuolar), encoded by APHX01000005_1_31 or APHX01000024_1_1 or APHX01000024_1_2 or APHX01000036_1_33 or APHX01000050_1_22.
- H2O [cytosol] + ATP [cytosol] + L-Cysteine [extracellular space] -> Phosphate [cytosol] + H+ [cytosol] + ADP [cytosol] + L-Cysteine [cytosol]. ATP phosphohydrolase (polar-amino-acid-importing) (EC 3.6.3.21), encoded by APHX01000021_1_6 or APHX01000035_1_10 or APHX01000088_1_23.
- H2O [cytosol] + ATP [cytosol] + L-Cysteine [cytosol] -> Phosphate [cytosol] + H+ [cytosol] + ADP [cytosol] + L-Cysteine [extracellular space]. L-cysteine export via ABC system (cytoplasm to periplasm), encoded by APHX01000021_1_6 or APHX01000035_1_10 or APHX01000088_1_23.
- H+ [extracellular space] + L-Cysteine [extracellular space] <-> H+ [cytosol] + L-Cysteine [cytosol]. L-cysteine reversible transport via proton symport, encoded by APHX01000011_1_13 or APHX01000034_1_12 or APHX01000038_1_20 or APHX01000068_1_7 or APHX01000101_1_1.
- H+ [extracellular space] + L-Asparagine [extracellular space] <-> H+ [cytosol] + L-Asparagine [cytosol]. L-asparagine transport in via proton symport, encoded by APHX01000011_1_13 or APHX01000034_1_12 or APHX01000042_1_17 or APHX01000050_1_5.
- L-Asparagine [cytosol] + H+ [extracellular space] -> H+ [cytosol] + L-Asparagine [extracellular space]. L-asparagine transport in via proton antiport (vacuolar), encoded by APHX01000011_1_13 or APHX01000034_1_12 or APHX01000042_1_17 or APHX01000050_1_5.
- H2O [cytosol] + ATP [cytosol] + L-Asparagine [extracellular space] -> Phosphate [cytosol] + H+ [cytosol] + ADP [cytosol] + L-Asparagine [cytosol]. L-asparagine transport via ABC system (periplasm) (EC 3.6.3.21), encoded by APHX01000021_1_6 or APHX01000035_1_10 or APHX01000088_1_23.
- H2O [cytosol] + ATP [cytosol] + Cd2+ [cytosol] -> Phosphate [cytosol] + H+ [cytosol] + ADP [cytosol] + Cd2+ [extracellular space]. Cadmium-translocating P-type ATPase (EC 3.6.3.3, 3.6.3.46, 3.A.3.-.-), encoded by APHX01000004_1_68 or APHX01000028_1_64 or APHX01000071_1_13.
- H+ [extracellular space] + Cd2+ [cytosol] <-> H+ [cytosol] + Cd2+ [extracellular space]. cadmium (Cd+2) transport out via proton antiport (periplasm), no gene assigned.
- H2O [cytosol] + ATP [cytosol] + Cd2+ [extracellular space] -> Phosphate [cytosol] + H+ [cytosol] + ADP [cytosol] + Cd2+ [cytosol]. cadmium transport in via ABC system, encoded by APHX01000004_1_68 or APHX01000028_1_64 or APHX01000071_1_13.
- H2O [cytosol] + ATP [cytosol] + Cu2+ [cytosol] -> Phosphate [cytosol] + H+ [cytosol] + ADP [cytosol] + Cu2+ [extracellular space]. Copper-transporting ATPase (EC 3.6.3.-, 3.6.3.4, 3.A.3.-.-), encoded by APHX01000004_1_68 or APHX01000028_1_64 or APHX01000071_1_13.
- H+ [extracellular space] + Cu2+ [cytosol] <-> H+ [cytosol] + Cu2+ [extracellular space]. copper transport out via proton antiport, no gene assigned.
- H2O [cytosol] + ATP [cytosol] + Cu2+ [extracellular space] -> Phosphate [cytosol] + H+ [cytosol] + ADP [cytosol] + Cu2+ [cytosol]. Copper transport via ABC system, encoded by APHX01000004_1_68 or APHX01000028_1_64 or APHX01000071_1_13.
- H+ [extracellular space] + Melibiose [extracellular space] <-> H+ [cytosol] + Melibiose [cytosol]. melibiose transport in via symport, encoded by APHX01000011_1_15.
- H+ [extracellular space] + Melibiose [cytosol] -> H+ [cytosol] + Melibiose [extracellular space]. melibiose transport in via antiport (periplasm), encoded by APHX01000011_1_15.
- H+ [extracellular space] + Nitrite [extracellular space] <-> H+ [cytosol] + Nitrite [cytosol]. nitrite transport in via proton symport, reversible, no gene assigned.
- H+ [extracellular space] + Nitrite [cytosol] -> H+ [cytosol] + Nitrite [extracellular space]. nitrite transport out via proton antiport, no gene assigned.
- 2 NAD + 5-Methyltetrahydrofolate + 2 Reducedferredoxin <-> 2 NADH + 5-10-Methylenetetrahydrofolate + 2 Oxidizedferredoxin in the cytosol. methylene tetrahydrofolate reductase (bifurcating), no gene assigned.
- CoA + 2-Oxobutyrate + 2 Oxidizedferredoxin -> H+ + CO2 + Propionyl-CoA + 2 Reducedferredoxin in the cytosol. 2-oxobutanoate:ferredoxin 2-oxidoreductase (CoA-propionylating) (EC 1.2.7.7), no gene assigned.
- H2O + 4 Oxidizedferredoxin + p-Cresol <-> 4 H+ + p-Hydroxybenzaldehyde + 4 Reducedferredoxin in the cytosol. 4-cresol:acceptor oxidoreductase (methyl-hydroxylating) (EC 1.17.9.1), no gene assigned.
- H2O + 2 Oxidizedferredoxin + CO <-> 3 H+ + CO2 + 2 Reducedferredoxin in the cytosol. carbon-monoxide,water:ferredoxin oxidoreductase (EC 1.2.7.4), no gene assigned.
- H2O [cytosol] + ATP [cytosol] + D-Ribose [extracellular space] -> Phosphate [cytosol] + H+ [cytosol] + ADP [cytosol] + D-Ribose [cytosol]. monosaccharide-transporting ATPase (EC 3.6.3.17), no gene assigned.
- H2O [cytosol] + ATP [cytosol] + D-Ribose [cytosol] -> Phosphate [cytosol] + H+ [cytosol] + ADP [cytosol] + D-Ribose [extracellular space]. D-ribose transport out via ABC system (EC 3.A.1.2.-), no gene assigned.